Methane metabolism in Kozakia baliensis
Subsystem of KBase model GCF_001787335.1, a genome-scale metabolic model of Kozakia baliensis. It holds 3 reactions and 4 genes.
The model file names no subsystems; reactions are grouped by the subsystem or pathway that their identifiers have in BiGG, VMH, KEGG or MetaCyc, so a group may be only a fragment of its pathway.

1. D-Fructose-1,6-bisphosphate 1-phosphohydrolase, EC 3.1.3.11
   H2O + D-fructose-1,6-bisphosphate → Phosphate + D-fructose-6-phosphate  (cytosol)
   Genes: A0U89_RS00680

2. D-arabino-hex-3-ulose-6-phosphate isomerase, EC 5.3.1.27
   D-arabino-6-Phospho-hex-3-ulose ⇌ D-fructose-6-phosphate  (cytosol)
   Genes: A0U89_RS15350

3. D-fructose-1,6-bisphosphate D-glyceraldehyde-3-phosphate-lyase (glycerone-phosphate-forming), EC 4.1.2.13
   D-fructose-1,6-bisphosphate ⇌ Glycerone-phosphate + Glyceraldehyde3-phosphate  (cytosol)
   Genes: A0U89_RS13055 or A0U89_RS04650

Genes: A0U89_RS00680, A0U89_RS13055, A0U89_RS04650, A0U89_RS15350